One subsystem of AGORA2 Photobacterium damselae Phdp Wu 1, a genome-scale metabolic model of Photobacterium damselae Phdp Wu 1, version 2.01: 4 reactions and 4 genes.
Reactions are grouped by the subsystem they have in other AGORA2 strains.

1. N-acetylglutamate synthase, EC 2.3.1.1
   Acetyl-CoA + L-glutamate -> N-acetyl-L-glutamate(2-) + Coenzyme A + proton  (cytoplasm)
   Genes: BST98_RS00955 or BST98_RS02930

2. N-acetyl-g-glutamyl-phosphate reductase, EC 1.2.1.38
   2-acetamido-5-oxopentanoate + Nicotinamide adenine dinucleotide phosphate + hydrogenphosphate <-> N-acetyl-L-gamma-glutamyl phosphate(3-) + proton + Nicotinamide adenine dinucleotide phosphate - reduced  (cytoplasm)
   Genes: BST98_RS00940

3. L-Glutamate 5-Semialdehyde Dehydratase (Spontaneous)
   L-Glutamate 5-semialdehyde -> 1-Pyrroline-5-carboxylate + Water + proton  (cytoplasm)

4. ornithine carbamoyltransferase, EC 2.1.3.3
   Carbamoyl phosphate + Ornithine <-> L-citrulline + proton + hydrogenphosphate  (cytoplasm)
   Genes: BST98_RS12525

Subsystem: Urea cycle